Cardiolipin Biosynthesis CL(16:1(9Z)/18:0/16:1(9Z)/18:0) (SMP0027604, PW028481)

Organism: Homo sapiens
Category: Metabolic

Description
Cardiolipin (CL) is an important component of the inner mitochondrial membrane where it constitutes about 20% of the total lipid composition. It is essential for the optimal function of numerous enzymes that are involved in mitochondrial energy metabolism. (Wikipedia) Cardiolipin biosynthesis occurs mainly in the mitochondria, but there also exists an alternative synthesis route for CDP-diacylglycerol that takes place in the endoplasmic reticulum. This second route may supplement this pathway. All membrane-localized enzymes are coloured dark green in the image. First, dihydroxyacetone phosphate (or glycerone phosphate) from glycolysis is used by the cytosolic enzyme glycerol-3-phosphate dehydrogenase [NAD(+)] to synthesize sn-glycerol 3-phosphate. Second, the mitochondrial outer membrane enzyme glycerol-3-phosphate acyltransferase esterifies an acyl-group to the sn-1 position of sn-glycerol 3-phosphate to form 1-acyl-sn-glycerol 3-phosphate (lysophosphatidic acid or LPA). Third, the enzyme 1-acyl-sn-glycerol-3-phosphate acyltransferase converts LPA into phosphatidic acid (PA or 1,2-diacyl-sn-glycerol 3-phosphate) by esterifying an acyl-group to the sn-2 position of the glycerol backbone. PA is then transferred to the inner mitochondrial membrane to continue cardiolipin synthesis. Fourth, magnesium-dependent phosphatidate cytidylyltransferase catalyzes the conversion of PA into CDP-diacylglycerol. Fifth, CDP-diacylglycerol--glycerol-3-phosphate 3-phosphatidyltransferase synthesizes phosphatidylglycerophosphate (PGP). Sixth, phosphatidylglycerophosphatase and protein-tyrosine phosphatase dephosphorylates PGP to form phosphatidylglycerol (PG). Last, cardiolipin synthase catalyzes the synthesis of cardiolipin by transferring a phosphatidyl group from a second CDP-diacylglycerol to PG. It requires a divalent metal cation cofactor.

Proteins
Phosphatidate cytidylyltransferase 2 (CDS2, O95674); Cardiolipin synthase (CRLS1, Q9UJA2); CDP-diacylglycerol--glycerol-3-phosphate 3-phosphatidyltransferase, mitochondrial (PGS1, Q32NB8); Glycerol-3-phosphate acyltransferase 1, mitochondrial (GPAM, Q9HCL2); Glycerol-3-phosphate dehydrogenase [NAD(+)], cytoplasmic (GPD1, P21695); Phosphatidylglycerophosphatase and protein-tyrosine phosphatase 1 (PTPMT1, Q8WUK0); 1-acyl-sn-glycerol-3-phosphate acyltransferase epsilon (AGPAT5, Q9NUQ2)

Metabolites
CDP-DG(16:1(9Z)/18:0); CL(16:1(9Z)/18:0/16:1(9Z)/18:0); Coenzyme A; Cytidine monophosphate; Cytidine triphosphate; Dihydroxyacetone phosphate; Glycerol 3-phosphate; Hydrogen Ion; LPA(16:1(9Z)/0:0); NAD; NADH; PA(16:1(9Z)/18:0); PG(16:1(9Z)/18:0); PGP(16:1(9Z)/18:0); Palmitoleyl-CoA; Phosphate; Pyrophosphate; Stearoyl-CoA; Water

Reactions
1. NADH + Dihydroxyacetone phosphate + Hydrogen Ion => NAD + Glycerol 3-phosphate; catalysed by Glycerol-3-phosphate dehydrogenase [NAD(+)], cytoplasmic (GPD1)
2. Palmitoleyl-CoA + Glycerol 3-phosphate => Coenzyme A + LPA(16:1(9Z)/0:0); catalysed by Glycerol-3-phosphate acyltransferase 1, mitochondrial (GPAM)
3. Stearoyl-CoA + LPA(16:1(9Z)/0:0) => Coenzyme A + PA(16:1(9Z)/18:0); catalysed by 1-acyl-sn-glycerol-3-phosphate acyltransferase epsilon (AGPAT5)
4. PA(16:1(9Z)/18:0) + Cytidine triphosphate => Pyrophosphate + CDP-DG(16:1(9Z)/18:0); catalysed by Phosphatidate cytidylyltransferase 2 (CDS2); EC 2.7.7.41
5. CDP-DG(16:1(9Z)/18:0) + Glycerol 3-phosphate => PGP(16:1(9Z)/18:0) + Cytidine monophosphate; catalysed by CDP-diacylglycerol--glycerol-3-phosphate 3-phosphatidyltransferase, mitochondrial (PGS1); EC 2.7.8.5
6. PGP(16:1(9Z)/18:0) + Water => PG(16:1(9Z)/18:0) + Phosphate; catalysed by Phosphatidylglycerophosphatase and protein-tyrosine phosphatase 1 (PTPMT1)
7. PG(16:1(9Z)/18:0) + CDP-DG(16:1(9Z)/18:0) => Cytidine monophosphate + CL(16:1(9Z)/18:0/16:1(9Z)/18:0); catalysed by Cardiolipin synthase (CRLS1)

Linked pathways
Glycolysis via Dihydroxyacetone phosphate

References
PMID 16678169, PMID 21173190, PMID 22409430, PMID 18238778, PMID 16460752, PMID 24549054, PMID 7772607, PMID 14702039, PMID 17974005